Reactions with no subsystem in Escherichia coli KTE148
Subsystem of AGORA2 Escherichia coli KTE148, a genome-scale metabolic model of Escherichia coli KTE148, version 2.01. It holds 39 reactions and 18 genes.

1. ATP synthase (four protons for one ATP), periplasmatic
   ADP [cytosol] + 4 H+ [periplasm] + phosphate [cytosol] → ATP [cytosol] + H2O [cytosol] + 3 H+ [cytosol]

2. cytochrome oxidase bd (ubiquinol-8: 2 protons), periplasmatic
   2 H+ [cytosol] + 0.5 O2 [cytosol] + Ubiquinol-8 [cytosol] → H2O [cytosol] + 2 H+ [periplasm] + Ubiquinone-8 [cytosol]

3. formate dehydrogenase (quinone-8: 2 protons), periplasmatic
   Formate [cytosol] + 3 H+ [cytosol] + Ubiquinone-8 [cytosol] → CO2 [cytosol] + 2 H+ [periplasm] + Ubiquinol-8 [cytosol]

4. FMNH2-dependent monooxygenase, EC 1.14.14.5
   Reduced FMN + Isethionic acid + O2 → FMN + glycolaldehyde + H2O + H+ + Sulfite  (cytosol)
   Genes: WP_000055987.1 or WK7_RS19495

5. FMNH2-dependent monooxygenase (methanesulfonate), EC 1.14.14.34, 1.14.14.5, 1.14.14.
   Reduced FMN + methanesulfonate + O2 → formaldehyde + FMN + H2O + H+ + Sulfite  (cytosol)
   Genes: WP_000055987.1 or WK7_RS19495

6. FMNH2-dependent monooxygenase (ethanesulfonate)
   ethanesulfonate + Reduced FMN + O2 → Acetaldehyde + FMN + H2O + H+ + Sulfite  (cytosol)
   Genes: WK7_RS19495 or WP_000055987.1

7. FMNH2-dependent monooxygenase (butanesulfonate), EC 1.14.14.5
   butanesulfonate + Reduced FMN + O2 → Butanal + FMN + H2O + H+ + Sulfite  (cytosol)
   Genes: WK7_RS19495 or WP_000055987.1

8. FMN-dependent monooxygenase (hexanesulfonate)
   Reduced FMN + hexanesulfonate + O2 → FMN + H2O + H+ + hexanal + Sulfite  (cytosol)
   Genes: WP_000055987.1 or WK7_RS19495

9. FMNH2-dependent monooxygenase (sulfoacetate)
   Reduced FMN + O2 + sulfoacetate → FMN + glyoxylate + H2O + H+ + Sulfite  (cytosol)
   Genes: WK7_RS19495 or WP_000055987.1

10. Fe2 NAD oxidoreductase
   2 Fe2+ + H+ + NAD+ ⇌ 2 Fe3+ + NADH  (cytosol)
   Genes: WK7_RS20145

11. bio1
   0.0030965 10-Formyltetrahydrofolate + 0.0030965 2-Demethylmenaquinone 8 + 0.0030965 5-Methyltetrahydrofolate + 0.0030965 acyl carrier protein + 0.025011 Peptidoglycan polymer (n subunits) + 0.0030965 Adenosylcobalamin + 0.42793 L-alanine + 0.0030965 S-Adenosyl-L-methionine + 0.2467 L-arginine + 0.20083 L-asparagine + 0.20083 L-aspartate + 40.1102 ATP + 0.0030965 calcium(2+) + 0.0030965 Chloride + 0.010648 cardiolipin (tetraoctadecanoyl, n-C18:0) + 0.010648 cardiolipin (14-methyl-hexadecanoyl, anteiso-C17) + 0.010648 cardiolipin (15-methyl-hexadecanoyl, iso-C17) + 0.0030965 CoA + 0.0030965 Co2+ + 0.025011 core oligosaccharide lipid A + 0.084104 CTP + 0.0030965 Cu2+ + 0.076147 L-cysteine + 0.015828 dATP + 0.016213 dCTP + 0.016213 dGTP + DNA replication + 0.02504 dTDP-L-rhamnose + 0.015828 dTTP + 0.0030965 FAD + 0.0030965 Fe2+ + 0.0030965 Fe3+ + 0.21909 L-glutamine + 0.21909 L-glutamate + 0.50987 Glycine + 0.0030965 Reduced glutathione + 0.13541 GTP + 35.5403 H2O + 0.079264 L-histidine + 0.2418 L-isoleucine + 0.0030965 potassium + 0.02504 KDO(2)-lipid IV(A) with laurate + 0.37539 L-leucine + 0.28544 L-lysine + 0.1278 L-methionine + 0.0030965 magnesium + 0.0030965 Mn2+ + 0.0030965 Menaquinone 8 + 0.0030965 NAD+ + 0.0030965 NADP+ + 0.010648 phosphatidylethanolamine (dioctadecanoyl, n-C18:0) + 0.010648 Phosphatidylethanolamine (14-methyl-hexadecanoyl, anteiso-C17) + 0.010648 Phosphatidylethanolamine (15-methyl-hexadecanoyl, iso-C17) + 0.010648 Phosphatidylglycerol (dioctadecanoyl, n-C18:0) + 0.010648 Phosphatidylglycerol (14-methyl-hexadecanoyl, anteiso-C17) + 0.010648 Phosphatidylglycerol (15-methyl-hexadecanoyl, iso-C17) + 0.15452 L-phenylalanine + 0.0030965 Protoheme + 0.18435 L-proline + Protein biosynthesis + 0.0030965 Putrescine + 0.0030965 Pyridoxal 5-phosphate + 0.0030965 Ubiquinone-8 + 0.0030965 Riboflavin + RNA transcription + 0.17946 L-serine + 0.0030965 Siroheme + 0.0030965 sulfate + 0.0030965 Spermidine + 0.0030965 5,6,7,8-Tetrahydrofolate + 0.0030965 Thiamine diphosphate + 0.21107 L-threonine + 0.047202 L-tryptophan + 0.12068 L-tyrosine + 0.025011 Undecaprenyl diphosphate + 0.090832 UTP + 0.35223 L-valine + 0.0030965 Zinc → 0.025011 Peptidoglycan polymer (n-1 subunits) + 40 ADP + 0.0030965 apoprotein + Produced biomass + 0.0030965 Cobinamide + 0.0030965 5,6-Dimethylbenzimidazole + 40 H+ + 39.9969 phosphate + 0.4846 Diphosphate  (cytosol)

12. flavin reductase (NAD), EC 1.5.1.36, 1.5.1.41
   H+ + NADH + Riboflavin → NAD+ + Reduced riboflavin  (cytosol)
   Genes: WK7_RS21440

13. frdo, EC 1.18.1.2
   Reduced ferredoxin + NADP+ → Oxidized ferredoxin + H+ + NADPH  (cytosol)
   Genes: WK7_RS04155 or WP_000796342.1

14. hydrogen:ferredoxin oxidoreductase, EC 1.12.7.2
   Reduced ferredoxin → Oxidized ferredoxin + Hydrogen  (cytosol)

15. hydrogenase (ubiquinone-8: 2 protons), periplasmatic
   Hydrogen [cytosol] + 2 H+ [cytosol] + Ubiquinone-8 [cytosol] → 2 H+ [periplasm] + Ubiquinol-8 [cytosol]

16. Hydrogenase (menaquinone8: 2 protons), periplasmatic
   Hydrogen [cytosol] + 2 H+ [cytosol] + Menaquinone 8 [cytosol] → 2 H+ [periplasm] + Menaquinol 8 [cytosol]

17. Cytochrome oxidase, proton pump (Menaquinol), periplasmatic
   4 H+ [cytosol] + Menaquinol 8 [cytosol] + 0.5 O2 [cytosol] → H2O [cytosol] + 4 H+ [periplasm] + Menaquinone 8 [cytosol]

18. NADH dehydrogenase (menaquinone-8 & 0 protons), EC 1.6.5.3
   H+ + Menaquinone 8 + NADH → Menaquinol 8 + NAD+  (cytosol)
   Genes: WK7_RS18740 or WP_001295966.1

19. cytochrome oxidase bd (menaquinol-8: 2 protons), periplasmatic
   2 H+ [cytosol] + Menaquinol 8 [cytosol] + 0.5 O2 [cytosol] → H2O [cytosol] + 2 H+ [periplasm] + Menaquinone 8 [cytosol]

20. Dimethyl sulfoxide reductase (Menaquinol 8), EC 1.8.5.3
   Dimethyl sulfoxide + Menaquinol 8 → Dimethyl sulfide + H2O + Menaquinone 8  (cytosol)
   Genes: WK7_RS19670 and WK7_RS19675 and WK7_RS19680

21. Dimethyl sulfoxide reductase (Menaquinol), periplasmatic
   Dimethyl sulfoxide [periplasm] + Menaquinol 8 [cytosol] → Dimethyl sulfide [periplasm] + H2O [periplasm] + Menaquinone 8 [cytosol]

22. Ammonia-forming cytochrome c nitrite reductase, periplasmic (Menaquinol), periplasmatic
   2 H+ [periplasm] + 3 Menaquinol 8 [cytosol] + Nitrite [periplasm] → 2 H2O [periplasm] + 3 Menaquinone 8 [cytosol] + Ammonium [periplasm]

23. Nitrate reductase (Menaquinol-8), periplasmatic
   2 H+ [cytosol] + Menaquinol 8 [cytosol] + Nitrate [cytosol] → H2O [cytosol] + 2 H+ [periplasm] + Menaquinone 8 [cytosol] + Nitrite [cytosol]

24. Cytochrome c nitrite reductase, EC 1.7.2.2
   6 Ferricytochrome c + 2 H2O + Ammonium ⇌ 6 Ferrocytochrome C + 8 H+ + Nitrite  (cytosol)
   Genes: WK7_RS27730 or WK7_RS03330

25. Respiratory nitrate reductase, periplasmic (Menaquinol), periplasmatic
   Menaquinol 8 [cytosol] + Nitrate [periplasm] → H2O [periplasm] + Menaquinone 8 [cytosol] + Nitrite [periplasm]

26. Ammonia-forming cytochrome c nitrite reductase, periplasmic (Ubiquinol), periplasmatic
   2 H+ [periplasm] + Nitrite [periplasm] + 3 Ubiquinol-8 [cytosol] → 2 H2O [periplasm] + Ammonium [periplasm] + 3 Ubiquinone-8 [cytosol]

27. Trimethylamine N-oxide reductase (menaquinol 8), EC 1.6.6.9
   H+ + Menaquinol 8 + Trimethylamine N-oxide → H2O + Menaquinone 8 + trimethylamine  (cytosol)
   Genes: WK7_RS19680 and WK7_RS19675 and WK7_RS19670

28. Trimethylamine N-oxide reductase menaquinol 8 (extracellular) irreversible, periplasmatic
   H+ [periplasm] + Menaquinol 8 [cytosol] + Trimethylamine N-oxide [periplasm] → H2O [periplasm] + Menaquinone 8 [cytosol] + trimethylamine [periplasm]

29. Trimethylamine N-oxide reductase demethylmenaquinol 8 (extracellular), periplasmatic
   2-Demethylmenaquinol 8 [cytosol] + H+ [periplasm] + Trimethylamine N-oxide [periplasm] ⇌ 2-Demethylmenaquinone 8 [cytosol] + H2O [periplasm] + trimethylamine [periplasm]

30. Hydrogenase (Demethylmenaquinone-8: 2 protons), EC 1.12.99.6
   2-Demethylmenaquinone 8 + Hydrogen → 2-Demethylmenaquinol 8  (cytosol)
   Genes: (WK7_RS08895 or WK7_RS19340) and (WK7_RS19345 or WK7_RS08880)

31. Dimethyl sulfoxide reductase (Demethylmenaquinol 8), EC 1.8.5.3
   2-Demethylmenaquinol 8 + Dimethyl sulfoxide → 2-Demethylmenaquinone 8 + Dimethyl sulfide + H2O  (cytosol)
   Genes: WK7_RS19670 and WK7_RS19675 and WK7_RS19680

32. NADH dehydrogenase (demethylmenaquinone-8 & 0 protons), EC 1.6.5.3
   2-Demethylmenaquinone 8 + H+ + NADH → 2-Demethylmenaquinol 8 + NAD+  (cytosol)
   Genes: WK7_RS18740 or WP_001295966.1

33. Dimethyl sulfoxide reductase (2-demethylmenaquinone), periplasmatic
   2-Demethylmenaquinol 8 [cytosol] + Dimethyl sulfoxide [periplasm] → 2-Demethylmenaquinone 8 [cytosol] + Dimethyl sulfide [periplasm] + H2O [periplasm]

34. Trimethylamine N-oxide reductase (demethylmenaquinol 8), EC 1.6.6.9
   2-Demethylmenaquinol 8 + H+ + Trimethylamine N-oxide → 2-Demethylmenaquinone 8 + H2O + trimethylamine  (cytosol)
   Genes: WK7_RS19675 and WK7_RS19670 and WK7_RS19680

35. NADH dehydrogenase (ubiquinone-8 ), EC 1.6.5.3
   H+ + NADH + Ubiquinone-8 → NAD+ + Ubiquinol-8  (cytosol)
   Genes: WK7_RS18740 or WP_001295966.1

36. NADH dehydrogenase (ubiquinone-8 & 3.5 protons), periplasmatic
   4.5 H+ [cytosol] + NADH [cytosol] + Ubiquinone-8 [cytosol] → 3.5 H+ [periplasm] + NAD+ [cytosol] + Ubiquinol-8 [cytosol]

37. Nitrate reductase (Ubiquinol-8), periplasmatic
   2 H+ [cytosol] + Nitrate [cytosol] + Ubiquinol-8 [cytosol] → H2O [cytosol] + 2 H+ [periplasm] + Nitrite [cytosol] + Ubiquinone-8 [cytosol]

38. Respiratory nitrate reductase, periplasmic (Ubiquinol), periplasmatic
   Nitrate [periplasm] + Ubiquinol-8 [cytosol] → H2O [periplasm] + Nitrite [periplasm] + Ubiquinone-8 [cytosol]

39. sn-glycerol 3-phosphate:quinone oxidoreductase
   Glycerol 3-phosphate + Chinone ⇌ Dihydroxyacetone phosphate + Hydroquinone  (cytosol)
   Genes: WP_000448164.1